Cardiolipin Biosynthesis CL(20:4(5Z,8Z,11Z,14Z)/16:1(9Z)/18:0/18:0) (SMP0688794)

Organism: Rattus norvegicus
Category: Metabolite Pathway / Metabolic
Propagated by homology from SMP0236418

Summary:
Cardiolipin (CL) is an important component of the inner mitochondrial membrane where it constitutes about 20% of the total lipid composition. It is essential for the optimal function of numerous enzymes that are involved in mitochondrial energy metabolism (Wikipedia). Cardiolipin biosynthesis occurs mainly in the mitochondria, but there also exists an alternative synthesis route for CDP-diacylglycerol that takes place in the endoplasmic reticulum. This second route may supplement this pathway. All membrane-localized enzymes are coloured dark green in the image. First, dihydroxyacetone phosphate (or glycerone phosphate) from glycolysis is used by the cytosolic enzyme glycerol-3-phosphate dehydrogenase [NAD(+)] to synthesize sn-glycerol 3-phosphate. Second, the mitochondrial outer membrane enzyme glycerol-3-phosphate acyltransferase esterifies an acyl-group to the sn-1 position of sn-glycerol 3-phosphate to form 1-acyl-sn-glycerol 3-phosphate (lysophosphatidic acid or LPA). Third, the enzyme 1-acyl-sn-glycerol-3-phosphate acyltransferase converts LPA into phosphatidic acid (PA or 1,2-diacyl-sn-glycerol 3-phosphate) by esterifying an acyl-group to the sn-2 position of the glycerol backbone. PA is then transferred to the inner mitochondrial membrane to continue cardiolipin synthesis. Fourth, magnesium-dependent phosphatidate cytidylyltransferase catalyzes the conversion of PA into CDP-diacylglycerol. Fifth, CDP-diacylglycerol--glycerol-3-phosphate 3-phosphatidyltransferase synthesizes phosphatidylglycerophosphate (PGP). Sixth, phosphatidylglycerophosphatase and protein-tyrosine phosphatase dephosphorylates PGP to form phosphatidylglycerol (PG). Last, cardiolipin synthase catalyzes the synthesis of cardiolipin by transferring a phosphatidyl group from a second CDP-diacylglycerol to PG. It requires a divalent metal cation cofactor.

References:
PMID 15057822, PMID 22673903, PMID 15489334, PMID 15632090